One subsystem of P3_B3 (Mvgnu/glyclact), a genome-scale metabolic model of an organism or community that the file does not name: 15 reactions and 19 genes.
The model file names no subsystems; reactions are grouped by the subsystem or pathway that their identifiers have in BiGG, VMH, KEGG or MetaCyc, so a group may be only a fragment of its pathway.

- 2 Undecaprenyl-diphospho-N-acetylmuramoyl-(N-acetylglucosamine)-L-ala-D-glu-meso-2,6-diaminopimeloyl-D-ala-D-ala [cytosol] → 2 H+ [cytosol] + Two linked disacharide pentapeptide murein units (uncrosslinked, middle of chain) [periplasm] + 2 Undecaprenyl diphosphate [cytosol]. Murein polymerizing transglycosylase, encoded by KONNABIK_00974 or KONNABIK_01391 or KONNABIK_02955 or KONNABIK_03265 or (KONNABIK_00974 and KONNABIK_02267) or (KONNABIK_02267 and KONNABIK_02955) or (KONNABIK_02267 and KONNABIK_03265) or (KONNABIK_00974 and KONNABIK_01030 and KONNABIK_02267) or (KONNABIK_01030 and KONNABIK_01971 and KONNABIK_02267) or (KONNABIK_01030 and KONNABIK_02267 and KONNABIK_02955) or (KONNABIK_01030 and KONNABIK_02267 and KONNABIK_03265).
- Two linked disacharide pentapeptide murein units (uncrosslinked, middle of chain) → D-Alanine + Two disacharide linked murein units, pentapeptide crosslinked tetrapeptide (A2pm->D-ala) (middle of chain) in the periplasm. Murein crosslinking transpeptidase 1A:(A2pm->D-ala) (periplasm), encoded by KONNABIK_00471 or KONNABIK_00974 or KONNABIK_01035 or KONNABIK_01390 or KONNABIK_02955 or (KONNABIK_00974 and KONNABIK_01035 and KONNABIK_01390) or (KONNABIK_01035 and KONNABIK_01390 and KONNABIK_02955).
- H2O + Two disacharide linked murein units, pentapeptide crosslinked tetrapeptide (A2pm->D-ala) (middle of chain) → D-Alanine + Two disacharide linked murein units, tetrapeptide corsslinked tetrapeptide (A2pm->D-ala) (middle of chain) in the periplasm. Murein D,D-carboxypeptidase (murein5px4p) (periplasm) (EC 3.4.16.4), encoded by KONNABIK_00287 or KONNABIK_01393 or KONNABIK_01668 or KONNABIK_01944 or KONNABIK_03032.
- H2O + Two disacharide linked murein units, pentapeptide crosslinked tetrapeptide (A2pm->D-ala) (middle of chain) → D-Alanyl-D-alanine + Two disacharide linked murein units, tripeptide crosslinked tetrapeptide (A2pm->D-ala) (middle of chain) in the periplasm. Murein L,D-carboxypeptidase (murein5px4p) (periplasm) (EC 3.4.17.13), encoded by KONNABIK_02077 or KONNABIK_02220 or KONNABIK_03012 or KONNABIK_03119.
- Two linked disacharide pentapeptide murein units (uncrosslinked, middle of chain) → D-Alanyl-D-alanine + Two disacharide linked murein units, pentapeptide corsslinked tripeptide (A2pm->A2pm) (middle of chain) in the periplasm. Murein crosslinking transpeptidase 1B:(A2pm->A2pm) (periplasm), encoded by KONNABIK_00974 or KONNABIK_02077 or KONNABIK_02955 or KONNABIK_03119.
- H2O + Two disacharide linked murein units, pentapeptide corsslinked tripeptide (A2pm->A2pm) (middle of chain) → D-Alanyl-D-alanine + Two disacharide linked murein units, tripeptide crosslinked tripeptide (A2pm->A2pm) (middle of chain) in the periplasm. Murein L,D-carboxypeptidase (murein5px3p) (periplasm) (EC 3.4.17.13), encoded by KONNABIK_02077 or KONNABIK_02220 or KONNABIK_03012 or KONNABIK_03119.
- H2O + Two linked disacharide pentapeptide murein units (uncrosslinked, middle of chain) → D-Alanine + Two linked disacharide pentapeptide and tetrapeptide murein units (uncrosslinked, middle of chain) in the periplasm. Murein D,D-carboxypeptidase (murein5p5p) (periplasm) (EC 3.4.16.4), encoded by KONNABIK_00287 or KONNABIK_01393 or KONNABIK_01668 or KONNABIK_01944 or KONNABIK_03032.
- H2O + Two linked disacharide pentapeptide and tetrapeptide murein units (uncrosslinked, middle of chain) → D-Alanine + Two linked disacharide tetrapeptide murein units (uncrosslinked, middle of chain) in the periplasm. Murein D,D-carboxypeptidase (murein5p4p) (periplasm) (EC 3.4.16.4), encoded by KONNABIK_00287 or KONNABIK_01393 or KONNABIK_01668 or KONNABIK_01944 or KONNABIK_03032.
- H2O + Two linked disacharide tetrapeptide murein units (uncrosslinked, middle of chain) → D-Alanine + Two linked disacharide tetrapeptide and tripeptide murein units (uncrosslinked, middle of chain) in the periplasm. Murein L,D-carboxypeptidase (murein4p4p) (periplasm) (EC 3.4.17.13), encoded by KONNABIK_02077 or KONNABIK_02220 or KONNABIK_03012 or KONNABIK_03119.
- H2O + Two linked disacharide tetrapeptide and tripeptide murein units (uncrosslinked, middle of chain) → D-Alanine + Two linked disacharide tripeptide murein units (uncrosslinked, middle of chain) in the periplasm. Murein L,D-carboxypeptidase (murein4p3p) (periplasm) (EC 3.4.17.13), encoded by KONNABIK_02077 or KONNABIK_02220 or KONNABIK_03012 or KONNABIK_03119.
- H2O + Two linked disacharide pentapeptide murein units (uncrosslinked, middle of chain) → D-Alanyl-D-alanine + Two linked disacharide pentapeptide and tripeptide murein units (uncrosslinked, middle of chain) in the periplasm. Murein L,D-carboxypeptidase (murein5p5p) (periplasm) (EC 3.4.17.13), encoded by KONNABIK_02077 or KONNABIK_02220 or KONNABIK_03012 or KONNABIK_03119.
- H2O + Two linked disacharide pentapeptide and tripeptide murein units (uncrosslinked, middle of chain) → D-Alanine + Two linked disacharide tetrapeptide and tripeptide murein units (uncrosslinked, middle of chain) in the periplasm. Murein D,D-carboxypeptidase (murein5p3p) (periplasm) (EC 3.4.16.4), encoded by KONNABIK_00287 or KONNABIK_01393 or KONNABIK_01668 or KONNABIK_01944 or KONNABIK_03032.
- Two linked disacharide pentapeptide murein units (uncrosslinked, middle of chain) [periplasm] + Undecaprenyl-diphospho-N-acetylmuramoyl-(N-acetylglucosamine)-L-ala-D-glu-meso-2,6-diaminopimeloyl-D-ala-D-ala [cytosol] → H+ [cytosol] + Three linked disacharide pentapeptide murein units (uncrosslinked, middle of chain) [periplasm] + Undecaprenyl diphosphate [cytosol]. Murein polymerizing transglycosylase 2 (three linked units), encoded by KONNABIK_00974 or KONNABIK_01391 or KONNABIK_02955 or KONNABIK_03265 or (KONNABIK_00974 and KONNABIK_02267) or (KONNABIK_02267 and KONNABIK_02955) or (KONNABIK_02267 and KONNABIK_03265) or (KONNABIK_00974 and KONNABIK_01030 and KONNABIK_02267) or (KONNABIK_01030 and KONNABIK_01971 and KONNABIK_02267) or (KONNABIK_01030 and KONNABIK_02267 and KONNABIK_02955) or (KONNABIK_01030 and KONNABIK_02267 and KONNABIK_03265).
- Three linked disacharide pentapeptide murein units (uncrosslinked, middle of chain) → 2 D-Alanine + Three disacharide linked murein units (pentapeptide crosslinked tetrapeptide (A2pm->D-ala) tetrapeptide corsslinked tetrapeptide (A2pm->D-ala)) (middle of chain) in the periplasm. Murein crosslinking transpeptidase 1A:(A2pm->D-ala) (periplasm), encoded by KONNABIK_00471 or KONNABIK_00974 or KONNABIK_01035 or KONNABIK_01390 or KONNABIK_02955 or (KONNABIK_00974 and KONNABIK_01035 and KONNABIK_01390) or (KONNABIK_01035 and KONNABIK_01390 and KONNABIK_02955).
- H2O + Three disacharide linked murein units (pentapeptide crosslinked tetrapeptide (A2pm->D-ala) tetrapeptide corsslinked tetrapeptide (A2pm->D-ala)) (middle of chain) → D-Alanine + Three disacharide linked murein units (tetrapeptide crosslinked tetrapeptide (A2pm->D-ala) & tetrapeptide corsslinked tetrapeptide (A2pm->D-ala)) (middle of chain) in the periplasm. Murein D,D-carboxypeptidase (murein5px4px4p) (periplasm) (EC 3.4.16.4), encoded by KONNABIK_00287 or KONNABIK_01393 or KONNABIK_01668 or KONNABIK_01944 or KONNABIK_03032.

Subsystem: Murein Biosynthesis